One subsystem of filtered-Reactions.tbl (DriesClose/Validation-PaRMMoSaHN), a genome-scale metabolic model of an organism or community that the file does not name: 36 reactions and 13 genes.

- 2-Phospho-D-glycerate <-> H2O + Phosphoenolpyruvate in the cytosol. 2-phospho-D-glycerate hydro-lyase (phosphoenolpyruvate-forming) (EC 4.2.1.11), encoded by OCPOBL_03835.
- H+ + ADP + Phosphoenolpyruvate -> Pyruvate + ATP in the cytosol. ATP:pyruvate 2-O-phosphotransferase (EC 2.7.1.40), encoded by OCPOBL_28815.
- H+ + Phosphoenolpyruvate + GDP -> Pyruvate + GTP in the cytosol. GTP:pyruvate 2-O-phosphotransferase (EC 2.7.1.40), encoded by OCPOBL_28815.
- H+ + Phosphoenolpyruvate + CDP -> Pyruvate + CTP in the cytosol. CTP:pyruvate 2-O-phosphotransferase (EC 2.7.1.40), encoded by OCPOBL_28815.
- CTP + D-fructose-6-phosphate -> H+ + CDP + D-fructose-1,6-bisphosphate in the cytosol. CTP:D-fructose-6-phosphate 1-phosphotransferase (EC 2.7.1.11), encoded by OCPOBL_20370 or OCPOBL_22900.
- D-fructose-1,6-bisphosphate <-> Glycerone-phosphate + Glyceraldehyde3-phosphate in the cytosol. D-fructose-1,6-bisphosphate D-glyceraldehyde-3-phosphate-lyase (glycerone-phosphate-forming) (EC 4.1.2.13, 4.1.2.7), encoded by OCPOBL_11125.
- Glyceraldehyde3-phosphate <-> Glycerone-phosphate in the cytosol. D-glyceraldehyde-3-phosphate aldose-ketose-isomerase (EC 5.3.1.1), encoded by OCPOBL_03765.
- Sedoheptulose 1,7-bisphosphate <-> Glycerone-phosphate + D-Erythrose4-phosphate in the cytosol. Sedoheptulose 1,7-bisphosphate D-glyceraldehyde-3-phosphate-lyase (EC 4.1.2.13, 4.1.2.7), encoded by OCPOBL_11125.
- D-fructose-1-phosphate <-> Glycerone-phosphate + D-Glyceraldehyde in the cytosol. D-Fructose 1-phosphate D-glyceraldehyde-3-phosphate-lyase (EC 4.1.2.13, 4.1.2.7), encoded by OCPOBL_11125.
- 1,6-di-O-phosphonato-beta-D-fructofuranose <-> Glycerone-phosphate + Glyceraldehyde3-phosphate in the cytosol. beta-D-fructose-1,6-bisphosphate D-glyceraldehyde-3-phosphate-lyase (glycerone-phosphate-forming) (EC 4.1.2.13, 4.1.2.7), encoded by OCPOBL_11125.
- Phosphate + NAD + Glyceraldehyde3-phosphate <-> H+ + NADH + 1,3-Bisphospho-D-glycerate in the cytosol. D-Glyceraldehyde-3-phosphate:NAD+ oxidoreductase(phosphorylating) (EC 1.2.1.12), encoded by OCPOBL_03755.
- ATP + 3-Phosphoglycerate <-> ADP + 1,3-Bisphospho-D-glycerate in the cytosol. ATP:3-phospho-D-glycerate 1-phosphotransferase (EC 2.7.2.3), encoded by OCPOBL_03760.
- CTP + Sedoheptulose7-phosphate -> H+ + CDP + Sedoheptulose 1,7-bisphosphate in the cytosol. CTP:Sedoheptulose 7-phosphate 1-phosphotransferase (EC 2.7.1.11), encoded by OCPOBL_20370 or OCPOBL_22900.
- CTP + D-Tagatose 6-phosphate -> H+ + CDP + D-Tagatose 1,6-biphosphate in the cytosol. CTP:D-Tagatose 6-phosphate 1-phosphotransferase (EC 2.7.1.11), encoded by OCPOBL_20370 or OCPOBL_22900.
- CTP + 6-O-phosphonato-beta-D-fructofuranose -> H+ + CDP + 1,6-di-O-phosphonato-beta-D-fructofuranose in the cytosol. CTP:D-fructose-6-phosphate 1-phosphotransferase (EC 2.7.1.11), encoded by OCPOBL_20370 or OCPOBL_22900.
- H+ + UDP + Phosphoenolpyruvate -> Pyruvate + UTP in the cytosol. UTP:pyruvate 2-O-phosphotransferase (EC 2.7.1.40), encoded by OCPOBL_28815.
- UTP + D-fructose-6-phosphate -> H+ + UDP + D-fructose-1,6-bisphosphate in the cytosol. UTP:D-fructose-6-phosphate 1-phosphotransferase (EC 2.7.1.11), encoded by OCPOBL_20370 or OCPOBL_22900.
- UTP + Sedoheptulose7-phosphate -> H+ + UDP + Sedoheptulose 1,7-bisphosphate in the cytosol. UTP:Sedoheptulose 7-phosphate 1-phosphotransferase (EC 2.7.1.11), encoded by OCPOBL_20370 or OCPOBL_22900.
- UTP + D-Tagatose 6-phosphate -> H+ + UDP + D-Tagatose 1,6-biphosphate in the cytosol. UTP:D-Tagatose 6-phosphate 1-phosphotransferase (EC 2.7.1.11), encoded by OCPOBL_20370 or OCPOBL_22900.
- UTP + 6-O-phosphonato-beta-D-fructofuranose -> H+ + UDP + 1,6-di-O-phosphonato-beta-D-fructofuranose in the cytosol. UTP:D-fructose-6-phosphate 1-phosphotransferase (EC 2.7.1.11), encoded by OCPOBL_20370 or OCPOBL_22900.
- H+ + Phosphoenolpyruvate + IDP -> Pyruvate + ITP in the cytosol. ITP:pyruvate 2-O-phosphotransferase (EC 2.7.1.40), encoded by OCPOBL_28815.
- ITP + D-fructose-6-phosphate -> H+ + IDP + D-fructose-1,6-bisphosphate in the cytosol. ITP:D-fructose-6-phosphate 1-phosphotransferase (EC 2.7.1.11), encoded by OCPOBL_20370 or OCPOBL_22900.
- ITP + Sedoheptulose7-phosphate -> H+ + IDP + Sedoheptulose 1,7-bisphosphate in the cytosol. ITP:Sedoheptulose 7-phosphate 1-phosphotransferase (EC 2.7.1.11), encoded by OCPOBL_20370 or OCPOBL_22900.
- ITP + D-Tagatose 6-phosphate -> H+ + IDP + D-Tagatose 1,6-biphosphate in the cytosol. ITP:D-Tagatose 6-phosphate 1-phosphotransferase (EC 2.7.1.11), encoded by OCPOBL_20370 or OCPOBL_22900.
- ITP + 6-O-phosphonato-beta-D-fructofuranose -> H+ + IDP + 1,6-di-O-phosphonato-beta-D-fructofuranose in the cytosol. ITP:D-fructose-6-phosphate 1-phosphotransferase (EC 2.7.1.11), encoded by OCPOBL_20370 or OCPOBL_22900.
- H+ + Phosphoenolpyruvate + dADP -> Pyruvate + dATP in the cytosol. dATP:pyruvate 2-O-phosphotransferase (EC 2.7.1.40), encoded by OCPOBL_28815.
- H+ + Phosphoenolpyruvate + dGDP -> Pyruvate + dGTP in the cytosol. dGTP:pyruvate 2-O-phosphotransferase (EC 2.7.1.40), encoded by OCPOBL_28815.
- H+ + Phosphoenolpyruvate + NDP -> Pyruvate + NTP in the cytosol. NTP:pyruvate O2-phosphotransferase (EC 2.7.1.40), encoded by OCPOBL_28815.
- ATP + D-fructose-6-phosphate -> H+ + ADP + D-fructose-1,6-bisphosphate in the cytosol. ATP:D-fructose-6-phosphate 1-phosphotransferase (EC 2.7.1.11), encoded by OCPOBL_20370 or OCPOBL_22900.
- PPi + D-fructose-6-phosphate -> H+ + Phosphate + D-fructose-1,6-bisphosphate in the cytosol. diphosphate:D-fructose-6-phosphate 1-phosphotransferase (EC 2.7.1.90), encoded by OCPOBL_02655 or OCPOBL_11155.
- 2-Phospho-D-glycerate <-> 3-Phosphoglycerate in the cytosol. 2-Phospho-D-glycerate 2,3-phosphomutase (EC 5.4.2.12), encoded by OCPOBL_03795 or OCPOBL_15555.
- ATP + Sedoheptulose7-phosphate -> H+ + ADP + Sedoheptulose 1,7-bisphosphate in the cytosol. ATP:Sedoheptulose 7-phosphate 1-phosphotransferase (EC 2.7.1.11), encoded by OCPOBL_20370 or OCPOBL_22900.
- ATP + D-Tagatose 6-phosphate -> H+ + ADP + D-Tagatose 1,6-biphosphate in the cytosol. ATP:D-tagatose-6-phosphate 1-phosphotransferase (EC 2.7.1.11), encoded by OCPOBL_17685 or OCPOBL_20370 or OCPOBL_22900.
- 3-Phospho-D-erythronate <-> H2O + Phosphoenol-4-deoxy-3-tetrulosonate in the cytosol. 3-Phospho-D-erythronate hydro-lyase (EC 4.2.1.11), encoded by OCPOBL_03835.
- PPi + 6-O-phosphonato-beta-D-fructofuranose -> H+ + Phosphate + 1,6-di-O-phosphonato-beta-D-fructofuranose in the cytosol. diphosphate:beta-D-fructose-6-phosphate 1-phosphotransferase (EC 2.7.1.90), encoded by OCPOBL_02655 or OCPOBL_11155.
- ATP + 6-O-phosphonato-beta-D-fructofuranose -> H+ + ADP + 1,6-di-O-phosphonato-beta-D-fructofuranose in the cytosol. ATP:D-fructose-6-phosphate 1-phosphotransferase (EC 2.7.1.11), encoded by OCPOBL_20370 or OCPOBL_22900.

Genes: OCPOBL_28815, OCPOBL_03835, OCPOBL_20370, OCPOBL_22900, OCPOBL_02655, OCPOBL_11155, OCPOBL_03765, OCPOBL_03755, OCPOBL_11125, OCPOBL_03760, OCPOBL_03795, OCPOBL_15555, OCPOBL_17685

Subsystem: glycolysis IV (plant cytosol)